1196179.3 (emmamglass/PATHGENN): Inositol phosphate metabolism
Organism: Listeria monocytogenes serotype 1/2a str. 99-6370
11 reactions and 15 genes.
The model file names no subsystems; reactions are grouped by the subsystem or pathway that their identifiers have in BiGG, VMH, KEGG or MetaCyc, so a group may be only a fragment of its pathway.
Identifiers like chit:FW415_06790 are KEGG genes, often of other species, which seem to stand in for this genome's matching genes.

1. scyllo-inositol:NADP+ oxidoreductase (rxn16801_c), EC 1.1.1.-, 1.1.1.371
   scyllo-Inositol + NADP ⇌ 2-Inosose + NADPH + H+  (cytosol)
   Genes: chit:FW415_06790 or liv:LIV_1702 or lmn:LM5578_2362 or bco:Bcell_0482

2. 2,4,6/3,5-Pentahydroxycyclohexanone hydro-lyase (rxn02007_c), EC 4.2.1.44
   2-Inosose → DKDI + H2O  (cytosol)
   Genes: eav:EH197_20120 or lha:LHA_0081

3. Scyllo-Inositol:Nad+ Oxidoreductase (rxn16800_c), EC 1.1.1.-, 1.1.1.370
   scyllo-Inositol + NAD ⇌ NADH + H+ + 2-Inosose  (cytosol)
   Genes: bkw:BkAM31D_22510

4. 2,4,6/3,5-pentahydroxycyclohexanone 2-isomerase (rxn16799_c), EC 5.3.99.-, 5.3.99.11
   (2R,3R,4S,5S,6R)-2,3,4,5,6-pentahydroxycyclohexanone ⇌ 2-Inosose  (cytosol)
   Genes: bami:KSO_000740

5. 1D-myo-Inositol 1-phosphate phosphohydrolase (rxn30897_c), EC 3.1.3.25
   Inositol 1-phosphate + H2O → L-Inositol + Phosphate  (cytosol)
   Genes: eat:EAT1b_2794 or lmn:LM5578_1149

6. 1D-myo-Inositol 4-phosphate phosphohydrolase (rxn28169_c), EC 3.1.3.25
   Inositol 4-phosphate + H2O → Phosphate + L-Inositol  (cytosol)
   Genes: eat:EAT1b_2794 or lmn:LM5578_1149

7. D-Chiro-Inositol:Nad+ Oxidoreductase (rxn16798_c), EC 1.1.1.18, 1.1.1.369
   (+)-chiro-inositol + NAD ⇌ (2R,3R,4S,5S,6R)-2,3,4,5,6-pentahydroxycyclohexanone + NADH + H+  (cytosol)
   Genes: rbz:B9057_15570

8. ATP:5-dehydro-2-deoxy-D-gluconate 6-phosphotransferase (rxn03023_c), EC 2.7.1.92
   5-Dehydro-2-deoxy-D-gluconate + ATP ⇌ DKHP + ADP + H+  (cytosol)
   Genes: lmn:LM5578_0419

9. 2-Deoxy-5-Keto-D-Gluconic Acid 6-Phosphate Dihydroxyacetone Phosphate-Lyase (rxn01176_c), EC 4.1.2.29
   DKHP ⇌ Glycerone-phosphate + 3-Oxopropanoate  (cytosol)
   Genes: lmo:lmo2556

10. 3D-(3,5/4)-Trihydroxycyclohexane-1,2-Dione Acylhydrolase (Decyclizing) (rxn12147_c), EC 3.7.1.-, 3.7.1.22
   5-Deoxy glucuronic acid + H+ → H2O + DKDI  (cytosol)
   Genes: lmn:LM5578_0420

11. 5-Deoxy-Glucuranate Isomerase (rxn12146_c), EC 5.3.1.-
   5-Deoxy glucuronic acid ⇌ DKH  (cytosol)
   Genes: lmn:LM5578_0418